Pathway: Galactose metabolism - Mycobacterium sp. EPa45
KEGG pathway mye00052
Organism: Mycobacterium sp. EPa45 (Prokaryotes > Bacteria > Actinomycetota > Mycobacterium)
Projected from a reference pathway through KEGG orthologs, so not all of it need apply to this organism.
Class: Metabolism > Carbohydrate metabolism

## UDP-Galf biosynthesis, UDP-Glc => UDP-Galf (module M01004, complete in this genome)
(1) UDP-glucose <=> UDP-alpha-D-galactose (R00291, EC 5.1.3.2). Catalysed by UDP-glucose 4-epimerase: AB431_26925, AB431_07465, AB431_03875, AB431_25935.
(2) UDP-alpha-D-galactose <=> UDP-alpha-D-galactofuranose (R00505, EC 5.4.99.9). Catalysed by UDP-galactopyranose mutase: AB431_28120.

## Further reactions
* D-Galactose <=> alpha-D-Galactose (R10619, EC 5.1.3.3). Catalysed by aldose 1-epimerase: AB431_02805.
* D-Tagatose 6-phosphate <=> D-Tagatose 1,6-bisphosphate. D-Tagatose 6-phosphate + ATP <=> D-Tagatose 1,6-bisphosphate + ADP (R03236, EC 2.7.1.11). Catalysed by 6-phosphofructokinase 2: AB431_21285; ATP-dependent phosphofructokinase / diphosphate-dependent phosphofructokinase: AB431_10270.
* D-Tagatose 6-phosphate <=> D-Tagatose 1,6-bisphosphate. CTP + D-Tagatose 6-phosphate <=> CDP + D-Tagatose 1,6-bisphosphate (R03237, EC 2.7.1.11). Catalysed by 6-phosphofructokinase 2: AB431_21285.
* D-Tagatose 6-phosphate <=> D-Tagatose 1,6-bisphosphate. UTP + D-Tagatose 6-phosphate <=> UDP + D-Tagatose 1,6-bisphosphate (R03238, EC 2.7.1.11). Catalysed by 6-phosphofructokinase 2: AB431_21285.
* D-Tagatose 6-phosphate <=> D-Tagatose 1,6-bisphosphate. ITP + D-Tagatose 6-phosphate <=> IDP + D-Tagatose 1,6-bisphosphate (R03239, EC 2.7.1.11). Catalysed by 6-phosphofructokinase 2: AB431_21285.
* alpha-D-Glucose <=> alpha-D-Glucose 6-phosphate. ATP + alpha-D-Glucose <=> ADP + alpha-D-Glucose 6-phosphate (R01786, EC 2.7.1.2). Catalysed by glucokinase: AB431_05345.
* Sucrose => D-Glucose + D-Fructose. Sucrose + H2O <=> D-Fructose + D-Glucose (R00801, EC 3.2.1.20). Catalysed by alpha-glucosidase: AB431_20665.
* D-Glucose 1-phosphate <=> UDP-glucose. UTP + D-Glucose 1-phosphate <=> Diphosphate + UDP-glucose (R00289, EC 2.7.7.9). Catalysed by UTP--glucose-1-phosphate uridylyltransferase: AB431_23935.
* D-Glucose 1-phosphate <=> alpha-D-Glucose 6-phosphate (R00959, EC 5.4.2.2). Catalysed by phosphoglucomutase: AB431_09150.

## Modules complete in this genome
* UDP-Galf biosynthesis, UDP-Glc => UDP-Galf (M01004)
